Alanine and Aspartate Metabolism in an organism or community that the file does not name
Subsystem of Methylacidiphylum fumariolicum Pic - GEMv1.0.2 (asaldivar93/teaching_m_models), a genome-scale metabolic model of an organism or community that the file does not name. It holds 3 reactions and 5 genes.
The model file names no subsystems; reactions are grouped by the subsystem or pathway that their identifiers have in BiGG, VMH, KEGG or MetaCyc, so a group may be only a fragment of its pathway.

1. Aspartate transaminase, EC 2.6.1.1
   L-aspartate + 2-oxoglutarate <-> L-glutamate + oxaloacetate  (cytosol)
   Genes: KZZ20_RS09350

2. Alanine racemase, EC 5.1.1.1
   L-alanine <-> D-alanine  (cytosol)
   Genes: alr

3. Asparagine synthase (glutamine-hydrolysing), EC 6.3.5.6
   ATP + L-glutamine + an L-aspartyl-[tRNAAsn] + H2O -> ADP + an L-asparaginyl-[tRNAAsn] + L-glutamate + H+ + phosphate  (cytosol)
   Genes: gatC or gatA or gatB

Genes: KZZ20_RS09350, alr, gatC, gatA, gatB